Pathway: Valine, leucine and isoleucine biosynthesis - Acidovorax sp. DW039
KEGG pathway aciq00290
Organism: Acidovorax sp. DW039 (Prokaryotes > Bacteria > Betaproteobacteria > Acidovorax)
Projected from a reference pathway through KEGG orthologs, so not all of it need apply to this organism.
Class: Metabolism > Amino acid metabolism

Valine/isoleucine biosynthesis, pyruvate => valine / 2-oxobutanoate => isoleucine (module M00019, complete in this genome):
1. Pyruvate => (S)-2-Acetolactate. (S)-2-Acetolactate + CO2 <=> 2 Pyruvate (R00226, EC 2.2.1.6). Catalysed by acetolactate synthase I/II/III large subunit: ACDW_25670, ACDW_33780, ACDW_44230; acetolactate synthase I/III small subunit: ilvN (ACDW_25660).
2. (S)-2-Acetolactate <=> 3-Hydroxy-3-methyl-2-oxobutanoic acid (R05071, EC 1.1.1.86). Catalysed by ketol-acid reductoisomerase: ilvC (ACDW_25650).
3. 3-Hydroxy-3-methyl-2-oxobutanoic acid <=> (R)-2,3-Dihydroxy-3-methylbutanoate. (R)-2,3-Dihydroxy-3-methylbutanoate + NADP+ <=> 3-Hydroxy-3-methyl-2-oxobutanoic acid + NADPH + H+ (R04440, EC 1.1.1.86). Catalysed by ketol-acid reductoisomerase: ilvC.
- Alternative to steps 2-3: (S)-2-Acetolactate => (R)-2,3-Dihydroxy-3-methylbutanoate. (R)-2,3-Dihydroxy-3-methylbutanoate + NADP+ <=> (S)-2-Acetolactate + NADPH + H+ (R04439, EC 1.1.1.86). Catalysed by ketol-acid reductoisomerase: ilvC.
4. (R)-2,3-Dihydroxy-3-methylbutanoate => 3-Methyl-2-oxobutanoic acid. (R)-2,3-Dihydroxy-3-methylbutanoate <=> 3-Methyl-2-oxobutanoic acid + H2O (R04441, EC 4.2.1.9). Catalysed by dihydroxy-acid dehydratase: ilvD (ACDW_27110).
5. 3-Methyl-2-oxobutanoic acid => L-Valine. L-Valine + 2-Oxoglutarate <=> 3-Methyl-2-oxobutanoic acid + L-Glutamate (R01214, EC 2.6.1.42). Catalysed by branched-chain amino acid aminotransferase: ACDW_03450.
6. New starting compound: 2-Oxobutanoate => (S)-2-Aceto-2-hydroxybutanoate. Pyruvate + 2-Oxobutanoate <=> (S)-2-Aceto-2-hydroxybutanoate + CO2 (R08648, EC 2.2.1.6). Catalysed by acetolactate synthase I/II/III large subunit: ACDW_25670, ACDW_33780, ACDW_44230; acetolactate synthase I/III small subunit: ilvN.
7. (S)-2-Aceto-2-hydroxybutanoate <=> (R)-3-Hydroxy-3-methyl-2-oxopentanoate (R05069, EC 1.1.1.86). Catalysed by ketol-acid reductoisomerase: ilvC.
8. (R)-3-Hydroxy-3-methyl-2-oxopentanoate <=> (R)-2,3-Dihydroxy-3-methylpentanoate. (R)-2,3-Dihydroxy-3-methylpentanoate + NADP+ <=> (R)-3-Hydroxy-3-methyl-2-oxopentanoate + NADPH + H+ (R05068, EC 1.1.1.86). Catalysed by ketol-acid reductoisomerase: ilvC.
9. (R)-2,3-Dihydroxy-3-methylpentanoate => (S)-3-Methyl-2-oxopentanoic acid. (R)-2,3-Dihydroxy-3-methylpentanoate <=> (S)-3-Methyl-2-oxopentanoic acid + H2O (R05070, EC 4.2.1.9). Catalysed by dihydroxy-acid dehydratase: ilvD.
10. (S)-3-Methyl-2-oxopentanoic acid => L-Isoleucine. L-Isoleucine + 2-Oxoglutarate <=> (S)-3-Methyl-2-oxopentanoic acid + L-Glutamate (R02199, EC 2.6.1.42). Catalysed by branched-chain amino acid aminotransferase: ACDW_03450.

Leucine biosynthesis, 2-oxoisovalerate => 2-oxoisocaproate (module M00432, complete in this genome):
1. 3-Methyl-2-oxobutanoic acid + Acetyl-CoA => alpha-Isopropylmalate. alpha-Isopropylmalate + CoA <=> Acetyl-CoA + 3-Methyl-2-oxobutanoic acid + H2O (R01213, EC 2.3.3.13). Catalysed by 2-isopropylmalate synthase: leuA (ACDW_00680), ACDW_25630.
2. alpha-Isopropylmalate <=> (2R,3S)-3-Isopropylmalate. alpha-Isopropylmalate <=> 2-Isopropylmaleate + H2O (R03968, EC 4.2.1.33). Catalysed by 3-isopropylmalate/(R)-2-methylmalate dehydratase large subunit: leuC (ACDW_33180); 3-isopropylmalate/(R)-2-methylmalate dehydratase small subunit: leuD (ACDW_33200). Then: (2R,3S)-3-Isopropylmalate <=> 2-Isopropylmaleate + H2O (R04001, EC 4.2.1.33). Catalysed by 3-isopropylmalate/(R)-2-methylmalate dehydratase large subunit: leuC; 3-isopropylmalate/(R)-2-methylmalate dehydratase small subunit: leuD.
3. (2R,3S)-3-Isopropylmalate => 4-Methyl-2-oxopentanoate. (2R,3S)-3-Isopropylmalate + NAD+ <=> (2S)-2-Isopropyl-3-oxosuccinate + NADH + H+ (R04426, EC 1.1.1.85). Catalysed by 3-isopropylmalate dehydrogenase: leuB (ACDW_33210). Then: 4-Methyl-2-oxopentanoate + CO2 <=> (2S)-2-Isopropyl-3-oxosuccinate (R01652). Non-enzymatic.

Isoleucine biosynthesis, pyruvate => 2-oxobutanoate (module M00535, partly present):
1. Pyruvate => (R)-2-Methylmalate. Reaction R07399. No gene is listed for this step.
2. (R)-2-Methylmalate => 2-Methylmaleate. (R)-2-Methylmalate <=> 2-Methylmaleate + H2O (R03896, EC 4.2.1.35). Catalysed by 3-isopropylmalate/(R)-2-methylmalate dehydratase large subunit: leuC; 3-isopropylmalate/(R)-2-methylmalate dehydratase small subunit: leuD.
3. 2-Methylmaleate => D-erythro-3-Methylmalate. 2-Methylmaleate + H2O <=> D-erythro-3-Methylmalate (R03898, EC 4.2.1.35). Catalysed by 3-isopropylmalate/(R)-2-methylmalate dehydratase large subunit: leuC; 3-isopropylmalate/(R)-2-methylmalate dehydratase small subunit: leuD.
4. D-erythro-3-Methylmalate => 2-Oxobutanoate. 2-Oxobutanoate + CO2 + NADH + H+ <=> D-erythro-3-Methylmalate + NAD+ (R00994, EC 1.1.1.85). Catalysed by 3-isopropylmalate dehydrogenase: leuB.

Further reactions:
- L-Threonine => 2-Oxobutanoate. L-Threonine <=> 2-Oxobutanoate + Ammonia (R00996, EC 4.3.1.19). Catalysed by threonine dehydratase: ACDW_02320, ilvA (ACDW_08680), ACDW_13450, ACDW_37370.
- 3-Methyl-2-oxobutanoic acid <=> L-Valine. L-Valine + Pyruvate <=> 3-Methyl-2-oxobutanoic acid + L-Alanine (R01215, EC 2.6.1.66). Catalysed by alanine-synthesizing transaminase: ACDW_33020.
- L-Leucine <=> 4-Methyl-2-oxopentanoate. L-Leucine + 2-Oxoglutarate <=> 4-Methyl-2-oxopentanoate + L-Glutamate (R01090, EC 2.6.1.42). Catalysed by branched-chain amino acid aminotransferase: ACDW_03450.

Modules complete in this genome:
- Valine/isoleucine biosynthesis, pyruvate => valine / 2-oxobutanoate => isoleucine (M00019)
- Isoleucine biosynthesis, threonine => 2-oxobutanoate => isoleucine (M00570)
- Leucine biosynthesis, 2-oxoisovalerate => 2-oxoisocaproate (M00432)
